Organism: Mus musculus
Category: Metabolic

Description:
A triglyceride (TG, triacylglycerol, TAG, or triacylglyceride) is an ester derived from glycerol and three fatty acids. Triglycerides are the main constituents of body fat in humans and other animals, as well as vegetable fat. They are also present in the blood to enable the bidirectional transference of adipose fat and blood glucose from the liver, and are a major component of human skin oils (Wikipedia). De novo biosynthesis of triglycerides is also known as the phosphatidic acid pathway, and it is mainly associated with the liver and adipose tissue. All membrane-localized enzymes are coloured dark green in the image. First, dihydroxyacetone phosphate (or glycerone phosphate) from glycolysis is used by the cytosolic enzyme glycerol-3-phosphate dehydrogenase [NAD(+)] to synthesize sn-glycerol 3-phosphate. Second, the mitochondrial outer membrane enzyme glycerol-3-phosphate acyltransferase esterifies an acyl-group to the sn-1 position of sn-glycerol 3-phosphate to form 1-acyl-sn-glycerol 3-phosphate (lysophosphatidic acid or LPA). The next three steps are localized to the endoplasmic reticulum membrane. The enzyme 1-acyl-sn-glycerol-3-phosphate acyltransferase converts LPA into phosphatidic acid (1,2-diacyl-sn-glycerol 3-phosphate) by esterifying an acyl-group to the sn-2 position of the glycerol backbone. Next, magnesium-dependent phosphatidate phosphatase catalyzes the conversion of phosphatidic acid into diacylglycerol. Last, the enzyme diacylglycerol O-acyltransferase synthesizes triacylglycerol from diacylglycerol and a fatty acyl-CoA.

Steps:
1. NADH + Dihydroxyacetone phosphate + Hydrogen Ion => NAD + Glycerol 3-phosphate; enzyme: Glycerol-3-phosphate dehydrogenase [NAD(+)], cytoplasmic (Gpd1)
2. alpha-Linolenoyl-CoA + Glycerol 3-phosphate => Coenzyme A + LPA(18:3(9Z,12Z,15Z)/0:0); enzyme: Glycerol-3-phosphate acyltransferase 1, mitochondrial (Gpam)
3. Transport: LPA(18:3(9Z,12Z,15Z)/0:0) [Mitochondrial Outer Membrane] => LPA(18:3(9Z,12Z,15Z)/0:0) [Endoplasmic Reticulum Membrane]
4. LPA(18:3(9Z,12Z,15Z)/0:0) + Docosadienoyl-CoA => Coenzyme A + PA(18:3(9Z,12Z,15Z)/22:2(13Z,16Z)); enzyme: 1-acyl-sn-glycerol-3-phosphate acyltransferase beta (Agpat2)
5. Water + PA(18:3(9Z,12Z,15Z)/22:2(13Z,16Z)) => DG(18:3(9Z,12Z,15Z)/22:2(13Z,16Z)/0:0) + Phosphate; enzyme: Phosphatidate phosphatase LPIN1 (Lpin1)
6. DG(18:3(9Z,12Z,15Z)/22:2(13Z,16Z)/0:0) + Docosadienoyl-CoA => Coenzyme A + TG(18:3(9Z,12Z,15Z)/22:2(13Z,16Z)/22:2(13Z,16Z)); enzyme: Diacylglycerol O-acyltransferase 1 (Dgat1)

Linked pathways:
Glycolysis via Dihydroxyacetone phosphate

Proteins:
Diacylglycerol O-acyltransferase 1 (Dgat1, Q9Z2A7); Glycerol-3-phosphate acyltransferase 1, mitochondrial (Gpam, Q61586); Phosphatidate phosphatase LPIN1 (Lpin1, Q91ZP3); 1-acyl-sn-glycerol-3-phosphate acyltransferase beta (Agpat2, Q8K3K7); Glycerol-3-phosphate dehydrogenase [NAD(+)], cytoplasmic (Gpd1, P13707)

Metabolites:
Coenzyme A; DG(18:3(9Z,12Z,15Z)/22:2(13Z,16Z)/0:0); Dihydroxyacetone phosphate; Docosadienoyl-CoA; Glycerol 3-phosphate; Hydrogen Ion; LPA(18:3(9Z,12Z,15Z)/0:0); NAD; NADH; PA(18:3(9Z,12Z,15Z)/22:2(13Z,16Z)); Phosphate; TG(18:3(9Z,12Z,15Z)/22:2(13Z,16Z)/22:2(13Z,16Z)); Water; alpha-Linolenoyl-CoA

References:
PMID 8944226

Pathway: De Novo Triacylglycerol Biosynthesis TG(18:3(9Z,12Z,15Z)/22:2(13Z,16Z)/22:2(13Z,16Z)) (SMP0067235, PW068245)